Pathway: Carbon metabolism - Thermoanaerobacterium saccharolyticum
KEGG pathway tsh01200
Organism: Thermoanaerobacterium saccharolyticum (Prokaryotes > Bacteria > Clostridia > Thermoanaerobacterium)
Derived from the reference map by orthology, which does not show that the pathway is active here.
Class: Pathway map

Carbon metabolism is the most basic aspect of life. This map presents an overall view of central carbon metabolism, where the number of carbons is shown for each compound denoted by a circle, excluding a cofactor (CoA, CoM, THF, or THMPT) that is replaced by an asterisk. The map contains carbon utilization pathways of glycolysis (map00010), pentose phosphate pathway (map00030), and citrate cycle (map00020), and six known carbon fixation pathways (map00710 and map00720) as well as some pathways of methane metabolism (map00680). The six carbon fixation pathways are: (1) reductive pentose phosphate cycle (Calvin cycle) in plants and cyanobacteria that perform oxygenic photosynthesis, (2) reductive citrate cycle in photosynthetic green sulfur bacteria and some chemolithoautotrophs, (3) 3-hydroxypropionate bi-cycle in photosynthetic green nonsulfur bacteria, two variants of 4-hydroxybutyrate pathways in Crenarchaeota called (4) hydroxypropionate-hydroxybutyrate cycle and (5) dicarboxylate-hydroxybutyrate cycle, and (6) reductive acetyl-CoA pathway in methanogenic bacteria.

Glycolysis (Embden-Meyerhof pathway), glucose => pyruvate (module M00001, complete in this genome):
(1) alpha-D-Glucose => alpha-D-Glucose 6-phosphate. ATP + alpha-D-Glucose <=> ADP + alpha-D-Glucose 6-phosphate (R01786, EC 2.7.1.2). Catalysed by glucokinase: Tsac_0634, Tsac_1255, Tsac_2297.
(2) alpha-D-Glucose 6-phosphate <=> D-Fructose 6-phosphate (R13199, EC 5.3.1.9). Catalysed by glucose-6-phosphate isomerase: Tsac_1393.
(3) D-Fructose 6-phosphate => D-Fructose 1,6-bisphosphate. ATP + D-Fructose 6-phosphate <=> ADP + D-Fructose 1,6-bisphosphate (R00756, EC 2.7.1.11). Catalysed by 6-phosphofructokinase 1: Tsac_1362.
(4) D-Fructose 1,6-bisphosphate <=> Glycerone phosphate + D-Glyceraldehyde 3-phosphate (R01068, EC 4.1.2.13). Catalysed by fructose-bisphosphate aldolase, class II: Tsac_0328.
(5) Glycerone phosphate <=> D-Glyceraldehyde 3-phosphate. D-Glyceraldehyde 3-phosphate <=> Glycerone phosphate (R01015, EC 5.3.1.1). Catalysed by triosephosphate isomerase (TIM): Tsac_2312, Tsac_2484.
(6) D-Glyceraldehyde 3-phosphate <=> 3-Phospho-D-glyceroyl phosphate. D-Glyceraldehyde 3-phosphate + Orthophosphate + NAD+ <=> 3-Phospho-D-glyceroyl phosphate + NADH + H+ (R01061, EC 1.2.1.12). Catalysed by glyceraldehyde 3-phosphate dehydrogenase (phosphorylating): Tsac_2486.
(7) 3-Phospho-D-glyceroyl phosphate <=> 3-Phospho-D-glycerate. ATP + 3-Phospho-D-glycerate <=> ADP + 3-Phospho-D-glyceroyl phosphate (R01512, EC 2.7.2.3). Catalysed by phosphoglycerate kinase: Tsac_2485.
(8) 3-Phospho-D-glycerate <=> 2-Phospho-D-glycerate. 2-Phospho-D-glycerate <=> 3-Phospho-D-glycerate (R01518, EC 5.4.2.12). Catalysed by 2,3-bisphosphoglycerate-independent phosphoglycerate mutase: Tsac_2483.
(9) 2-Phospho-D-glycerate <=> Phosphoenolpyruvate. 2-Phospho-D-glycerate <=> Phosphoenolpyruvate + H2O (R00658, EC 4.2.1.11). Catalysed by enolase 1/2/3: Tsac_2482.
(10) Phosphoenolpyruvate => Pyruvate. ATP + Pyruvate <=> ADP + Phosphoenolpyruvate (R00200, EC 2.7.1.40). Catalysed by pyruvate kinase: Tsac_1363.

Pentose phosphate pathway, non-oxidative phase, fructose-6P => ribose-5P (module M00007, complete in this genome):
(1) D-Fructose 6-phosphate + D-Glyceraldehyde 3-phosphate <=> D-Erythrose 4-phosphate + D-Xylulose 5-phosphate (R01067, EC 2.2.1.1). Catalysed by transketolase: Tsac_0261, Tsac_0262, Tsac_2004.
(2) D-Erythrose 4-phosphate + D-Fructose 6-phosphate <=> Sedoheptulose 7-phosphate + D-Glyceraldehyde 3-phosphate. Sedoheptulose 7-phosphate + D-Glyceraldehyde 3-phosphate <=> D-Erythrose 4-phosphate + D-Fructose 6-phosphate (R08575, EC 2.2.1.2). Catalysed by transaldolase: Tsac_0327.
(3) Sedoheptulose 7-phosphate + D-Glyceraldehyde 3-phosphate <=> D-Ribose 5-phosphate + D-Xylulose 5-phosphate (R01641, EC 2.2.1.1). Catalysed by transketolase: Tsac_0261, Tsac_0262, Tsac_2004.
(4) D-Xylulose 5-phosphate <=> D-Ribulose 5-phosphate. D-Ribulose 5-phosphate <=> D-Xylulose 5-phosphate (R01529, EC 5.1.3.1). Catalysed by ribulose-phosphate 3-epimerase: Tsac_1728.
(5) D-Ribulose 5-phosphate <=> D-Ribose 5-phosphate. D-Ribose 5-phosphate <=> D-Ribulose 5-phosphate (R01056, EC 5.3.1.6). Catalysed by ribose 5-phosphate isomerase B: Tsac_0317.

Glycine cleavage system (module M00621, complete in this genome):
(1) Glycine + Lipoylprotein <=> [Protein]-S8-aminomethyldihydrolipoyllysine + CO2 (R03425, EC 1.4.4.2). Catalysed by glycine cleavage system P protein (glycine dehydrogenase) subunit 1: Tsac_2344; glycine cleavage system P protein (glycine dehydrogenase) subunit 2: Tsac_2345.
(2) [Protein]-S8-aminomethyldihydrolipoyllysine + Tetrahydrofolate <=> Dihydrolipoylprotein + 5,10-Methylenetetrahydrofolate + Ammonia (R04125, EC 2.1.2.10). Catalysed by glycine cleavage system T protein (aminomethyltransferase): Tsac_2342.
(3) Dihydrolipoylprotein => Lipoylprotein. Dihydrolipoylprotein + NAD+ <=> Lipoylprotein + NADH + H+ (R03815, EC 1.8.1.4). Catalysed by dihydrolipoyl dehydrogenase: Tsac_2347.
(4) From the substrate of step 2: Glycine + Tetrahydrofolate => Ammonia + 5,10-Methylenetetrahydrofolate. Glycine + Tetrahydrofolate + NAD+ <=> 5,10-Methylenetetrahydrofolate + Ammonia + CO2 + NADH + H+ (R01221, EC 1.4.1.27). Catalysed by glycine cleavage system P protein (glycine dehydrogenase) subunit 1: Tsac_2344; glycine cleavage system P protein (glycine dehydrogenase) subunit 2: Tsac_2345; dihydrolipoyl dehydrogenase: Tsac_2347; glycine cleavage system T protein (aminomethyltransferase): Tsac_2342; glycine cleavage system H protein: Tsac_2343.

Pyruvate oxidation, pyruvate => acetyl-CoA (module M00307, complete in this genome):
(1) Pyruvate + Thiamin diphosphate => 2-(alpha-Hydroxyethyl)thiamine diphosphate. Reaction R00014. No gene is listed for this step.
(2) 2-(alpha-Hydroxyethyl)thiamine diphosphate + Enzyme N6-(lipoyl)lysine => [Dihydrolipoyllysine-residue acetyltransferase] S-acetyldihydrolipoyllysine + Thiamin diphosphate. Reaction R03270. No gene is listed for this step.
(3) [Dihydrolipoyllysine-residue acetyltransferase] S-acetyldihydrolipoyllysine => Acetyl-CoA + Enzyme N6-(dihydrolipoyl)lysine. Reaction R02569. No gene is listed for this step.
* Alternative to steps 1-3: Pyruvate => Acetyl-CoA. Pyruvate + CoA + NAD+ <=> Acetyl-CoA + CO2 + NADH + H+ (R00209, EC 1.2.1.104). Catalysed by dihydrolipoyl dehydrogenase: Tsac_2347. Alternatively: 2 Reduced ferredoxin + Acetyl-CoA + CO2 + 2 H+ <=> 2 Oxidized ferredoxin + Pyruvate + CoA (R01196, EC 1.2.7.1, 1.2.7.11). Catalysed by 2-oxoglutarate/2-oxoacid ferredoxin oxidoreductase subunit alpha: Tsac_0380, Tsac_1065, Tsac_2162, Tsac_2179; 2-oxoglutarate/2-oxoacid ferredoxin oxidoreductase subunit beta: Tsac_0381, Tsac_1066, Tsac_2161, Tsac_2178; pyruvate-ferredoxin/flavodoxin oxidoreductase: Tsac_0046, Tsac_0915. Alternatively: Pyruvate + CoA + Oxidized flavodoxin <=> Acetyl-CoA + CO2 + Reduced flavodoxin (R10866, EC 1.2.8.1). Catalysed by pyruvate-ferredoxin/flavodoxin oxidoreductase: Tsac_0046, Tsac_0915.
(4) Enzyme N6-(dihydrolipoyl)lysine => Enzyme N6-(lipoyl)lysine. Enzyme N6-(dihydrolipoyl)lysine + NAD+ <=> Enzyme N6-(lipoyl)lysine + NADH + H+ (R07618, EC 1.8.1.4). Catalysed by dihydrolipoyl dehydrogenase: Tsac_2347.

Cysteine biosynthesis, serine => cysteine (module M00021, complete in this genome):
(1) L-Serine => O-Acetyl-L-serine. L-Serine + Acetyl-CoA <=> O-Acetyl-L-serine + CoA (R00586, EC 2.3.1.30). Catalysed by serine O-acetyltransferase: Tsac_0990.
(2) O-Acetyl-L-serine + Hydrogen sulfide => L-Cysteine. O-Acetyl-L-serine + Hydrogen sulfide <=> L-Cysteine + Acetate (R00897, EC 2.5.1.47). Catalysed by cysteine synthase: Tsac_1318.

Phosphate acetyltransferase-acetate kinase pathway, acetyl-CoA => acetate (module M00579, complete in this genome):
(1) Acetyl-CoA <=> Acetyl phosphate. Acetyl-CoA + Orthophosphate <=> CoA + Acetyl phosphate (R00230, EC 2.3.1.8). Catalysed by phosphate acetyltransferase: Tsac_1744; putative phosphotransacetylase: Tsac_0213.
(2) Acetyl phosphate <=> Acetate. ATP + Acetate <=> ADP + Acetyl phosphate (R00315, EC 2.7.2.1). Catalysed by acetate kinase: Tsac_1745.

Pentose phosphate pathway (Pentose phosphate cycle) (module M00004, partly present):
(1) beta-D-Glucose 6-phosphate => D-Glucono-1,5-lactone 6-phosphate. beta-D-Glucose 6-phosphate + NADP+ <=> D-Glucono-1,5-lactone 6-phosphate + NADPH + H+ (R02736, EC 1.1.1.363, 1.1.1.49). Catalysed by glucose-6-phosphate 1-dehydrogenase: Tsac_1610. Alternatively: beta-D-Glucose 6-phosphate + NAD+ <=> D-Glucono-1,5-lactone 6-phosphate + NADH + H+ (R10907, EC 1.1.1.363). Catalysed by glucose-6-phosphate 1-dehydrogenase: Tsac_1610.
(2) D-Glucono-1,5-lactone 6-phosphate => 6-Phospho-D-gluconate. Reaction R02035. No gene is listed for this step.
(3) 6-Phospho-D-gluconate => D-Ribulose 5-phosphate. 6-Phospho-D-gluconate + NADP+ <=> D-Ribulose 5-phosphate + CO2 + NADPH + H+ (R01528, EC 1.1.1.44). Catalysed by 6-phosphogluconate dehydrogenase: Tsac_0154. Alternatively: 6-Phospho-D-gluconate + NAD+ <=> D-Ribulose 5-phosphate + CO2 + NADH + H+ (R10221, EC 1.1.1.343). Catalysed by 6-phosphogluconate dehydrogenase: Tsac_0154.
(4) D-Ribulose 5-phosphate <=> D-Xylulose 5-phosphate. Reaction R01529 (Tsac_1728), as in step 4 of module M00007.
(5) From the product of step 3: D-Ribulose 5-phosphate <=> D-Ribose 5-phosphate. Reaction R01056 (Tsac_0317), as in step 5 of module M00007.
(6) D-Ribose 5-phosphate + D-Xylulose 5-phosphate <=> Sedoheptulose 7-phosphate + D-Glyceraldehyde 3-phosphate. Reaction R01641 (Tsac_0261, Tsac_0262, Tsac_2004), as in step 3 of module M00007.
(7) Sedoheptulose 7-phosphate + D-Glyceraldehyde 3-phosphate <=> D-Erythrose 4-phosphate + D-Fructose 6-phosphate. Reaction R08575 (Tsac_0327), as in step 2 of module M00007.
(8) D-Erythrose 4-phosphate + D-Xylulose 5-phosphate <=> D-Fructose 6-phosphate + D-Glyceraldehyde 3-phosphate. Reaction R01067 (Tsac_0261, Tsac_0262, Tsac_2004), as in step 1 of module M00007.
(9) D-Fructose 6-phosphate <=> alpha-D-Glucose 6-phosphate. Reaction R13199 (Tsac_1393), as in step 2 of module M00001.
(10) alpha-D-Glucose 6-phosphate <=> beta-D-Glucose 6-phosphate (R02739, EC 5.3.1.9). Catalysed by glucose-6-phosphate isomerase: Tsac_1393.

Semi-phosphorylative Entner-Doudoroff pathway, gluconate => glycerate-3P (module M00308, partly present):
(1) D-Gluconic acid => 2-Dehydro-3-deoxy-D-gluconate. Reaction R01538. No gene is listed for this step.
(2) 2-Dehydro-3-deoxy-D-gluconate => 2-Dehydro-3-deoxy-6-phospho-D-gluconate. ATP + 2-Dehydro-3-deoxy-D-gluconate <=> ADP + 2-Dehydro-3-deoxy-6-phospho-D-gluconate (R01541, EC 2.7.1.45). Catalysed by 2-dehydro-3-deoxygluconokinase: Tsac_0267.
(3) 2-Dehydro-3-deoxy-6-phospho-D-gluconate <=> D-Glyceraldehyde 3-phosphate + Pyruvate (R05605, EC 4.1.2.14). Catalysed by 2-dehydro-3-deoxyphosphogluconate aldolase / (4S)-4-hydroxy-2-oxoglutarate aldolase: Tsac_0268.
(4) D-Glyceraldehyde 3-phosphate <=> 3-Phospho-D-glyceroyl phosphate. Reaction R01061 (Tsac_2486), as in step 6 of module M00001.
(5) 3-Phospho-D-glyceroyl phosphate <=> 3-Phospho-D-glycerate. Reaction R01512 (Tsac_2485), as in step 7 of module M00001.

Serine biosynthesis, glycerate-3P => serine (module M00020, partly present):
(1) 3-Phospho-D-glycerate => 3-Phosphonooxypyruvate. 3-Phospho-D-glycerate + NAD+ <=> 3-Phosphonooxypyruvate + NADH + H+ (R01513, EC 1.1.1.95). Catalysed by D-3-phosphoglycerate dehydrogenase / 2-oxoglutarate reductase: Tsac_0370.
(2) 3-Phosphonooxypyruvate => O-Phospho-L-serine. Reaction R04173. No gene is listed for this step.
(3) O-Phospho-L-serine => L-Serine. O-Phospho-L-serine + H2O <=> L-Serine + Orthophosphate (R00582, EC 3.1.3.3). Catalysed by phosphoserine phosphatase: Tsac_1880.

Citrate cycle, first carbon oxidation, oxaloacetate => 2-oxoglutarate (module M00010, partly present):
(1) Oxaloacetate + Acetyl-CoA <=> Citrate. Reaction R00351. No gene is listed for this step.
(2) Citrate => Isocitrate. Citrate <=> cis-Aconitate + H2O (R01325, EC 4.2.1.3). Catalysed by aconitate hydratase: Tsac_0028. Then: Isocitrate <=> cis-Aconitate + H2O (R01900, EC 4.2.1.3). Catalysed by aconitate hydratase: Tsac_0028. Alternatively: Citrate <=> Isocitrate (R01324, EC 4.2.1.3). Catalysed by aconitate hydratase: Tsac_0028.
(3) Isocitrate => 2-Oxoglutarate. Isocitrate + NADP+ <=> Oxalosuccinate + NADPH + H+ (R01899, EC 1.1.1.42). Catalysed by isocitrate dehydrogenase: Tsac_0047. Then: Oxalosuccinate <=> 2-Oxoglutarate + CO2 (R00268, EC 1.1.1.42). Catalysed by isocitrate dehydrogenase: Tsac_0047. Alternatively: Isocitrate + NADP+ <=> 2-Oxoglutarate + CO2 + NADPH + H+ (R00267, EC 1.1.1.42). Catalysed by isocitrate dehydrogenase: Tsac_0047.

Propanoyl-CoA metabolism, propanoyl-CoA => succinyl-CoA (module M00741, partly present):
(1) Propanoyl-CoA => (S)-Methylmalonyl-CoA. Reaction R01859. No gene is listed for this step.
(2) (S)-Methylmalonyl-CoA => (R)-Methylmalonyl-CoA. (R)-Methylmalonyl-CoA <=> (S)-Methylmalonyl-CoA (R02765, EC 5.1.99.1). Catalysed by methylmalonyl-CoA/ethylmalonyl-CoA epimerase: Tsac_2166.
(3) (R)-Methylmalonyl-CoA <=> Succinyl-CoA (R00833, EC 5.4.99.2). Catalysed by methylmalonyl-CoA mutase, N-terminal domain: Tsac_2169; methylmalonyl-CoA mutase, C-terminal domain: Tsac_2168.

Further reactions:
* Fumarate <=> (S)-Malate. (S)-Malate <=> Fumarate + H2O (R01082, EC 4.2.1.2). Catalysed by fumarate hydratase subunit alpha: Tsac_0631; fumarate hydratase subunit beta: Tsac_0632.
* (2S)-Ethylmalonyl-CoA <=> (2R)-Ethylmalonyl-CoA (R09979, EC 5.1.99.1). Catalysed by methylmalonyl-CoA/ethylmalonyl-CoA epimerase: Tsac_2166.
* D-Erythrose 4-phosphate + Glycerone phosphate => Sedoheptulose 1,7-bisphosphate. Sedoheptulose 1,7-bisphosphate <=> Glycerone phosphate + D-Erythrose 4-phosphate (R01829, EC 4.1.2.13). Catalysed by fructose-bisphosphate aldolase, class II: Tsac_0328.
* Pyruvate => Phosphoenolpyruvate. ATP + Pyruvate + Orthophosphate <=> AMP + Phosphoenolpyruvate + Diphosphate (R00206, EC 2.7.9.1). Catalysed by pyruvate, orthophosphate dikinase: Tsac_2038.
* Succinyl-CoA <=> 2-Oxoglutarate. 2 Reduced ferredoxin + Succinyl-CoA + CO2 + 2 H+ <=> 2 Oxidized ferredoxin + 2-Oxoglutarate + CoA (R01197, EC 1.2.7.11, 1.2.7.3). Catalysed by 2-oxoglutarate/2-oxoacid ferredoxin oxidoreductase subunit alpha: Tsac_0380, Tsac_1065, Tsac_2162, Tsac_2179; 2-oxoglutarate/2-oxoacid ferredoxin oxidoreductase subunit beta: Tsac_0381, Tsac_1066, Tsac_2161, Tsac_2178; 2-oxoglutarate ferredoxin oxidoreductase subunit delta: Tsac_1064, Tsac_2163, Tsac_2180; 2-oxoglutarate ferredoxin oxidoreductase subunit gamma: Tsac_1067, Tsac_2160, Tsac_2177.
* Glycine => L-Serine. 5,10-Methylenetetrahydrofolate + Glycine + H2O <=> Tetrahydrofolate + L-Serine (R00945, EC 2.1.2.1). Catalysed by glycine hydroxymethyltransferase: Tsac_1185.
* (S)-Malate <=> Pyruvate. (S)-Malate + NAD+ <=> Pyruvate + CO2 + NADH + H+ (R00214, EC 1.1.1.38). Catalysed by malate dehydrogenase (oxaloacetate-decarboxylating): Tsac_0488, Tsac_0975.
* CO2 <=> CO. CO + H2O + 2 Oxidized ferredoxin <=> CO2 + 2 Reduced ferredoxin + 2 H+ (R07157, EC 1.2.7.4). Catalysed by anaerobic carbon-monoxide dehydrogenase iron sulfur subunit: Tsac_1233.
* Formate + Tetrahydrofolate => 10-Formyltetrahydrofolate. Tetrahydrofolate + Formate + ATP <=> ADP + Orthophosphate + 10-Formyltetrahydrofolate (R00943, EC 6.3.4.3). Catalysed by formate--tetrahydrofolate ligase: Tsac_0941.
* 10-Formyltetrahydrofolate => 5,10-Methenyltetrahydrofolate. 5,10-Methenyltetrahydrofolate + H2O <=> 10-Formyltetrahydrofolate + H+ (R01655, EC 3.5.4.9). Catalysed by methylenetetrahydrofolate dehydrogenase (NADP+) / methenyltetrahydrofolate cyclohydrolase: Tsac_1928; methenyltetrahydrofolate cyclohydrolase: Tsac_0043.
* 5,10-Methenyltetrahydrofolate => 5,10-Methylenetetrahydrofolate. 5,10-Methylenetetrahydrofolate + NADP+ <=> 5,10-Methenyltetrahydrofolate + NADPH (R01220, EC 1.5.1.5). Catalysed by methylenetetrahydrofolate dehydrogenase (NADP+) / methenyltetrahydrofolate cyclohydrolase: Tsac_1928.
* 5,10-Methylenetetrahydrofolate => 5-Methyltetrahydrofolate. 5-Methyltetrahydrofolate + NAD+ <=> 5,10-Methylenetetrahydrofolate + NADH + H+ (R07168, EC 1.5.1.54). Catalysed by methylenetetrahydrofolate reductase (NADH): Tsac_1396.
* Oxaloacetate => Phosphoenolpyruvate. ATP + Oxaloacetate <=> ADP + Phosphoenolpyruvate + CO2 (R00341, EC 4.1.1.49). Catalysed by phosphoenolpyruvate carboxykinase (ATP): Tsac_2170.
* D-Ribose 5-phosphate <=> 5-Phospho-alpha-D-ribose 1-diphosphate. ATP + D-Ribose 5-phosphate <=> AMP + 5-Phospho-alpha-D-ribose 1-diphosphate (R01049, EC 2.7.6.1). Catalysed by ribose-phosphate pyrophosphokinase: Tsac_0736.
* 2-Oxoglutarate => Succinyl-CoA. 2-Oxoglutarate + CoA + NAD+ <=> Succinyl-CoA + CO2 + NADH + H+ (R08549, EC 1.2.1.105). Catalysed by dihydrolipoyl dehydrogenase: Tsac_2347.
* alpha-D-Glucose 6-phosphate <=> beta-D-Fructose 6-phosphate (R02740, EC 5.3.1.9). Catalysed by glucose-6-phosphate isomerase: Tsac_1393.
* L-Serine => Ammonia + Pyruvate. L-Serine <=> Pyruvate + Ammonia (R00220, EC 4.3.1.17). Catalysed by L-serine dehydratase: Tsac_1614, Tsac_1615.
* Ammonia => Carbamoyl phosphate. ATP + Ammonia + HCO3- <=> ADP + Carbamoyl phosphate + H2O (R00150, EC 2.7.2.2). Catalysed by carbamate kinase: Tsac_0770, Tsac_2625.
* D-Gluconic acid => 6-Phospho-D-gluconate. ATP + D-Gluconic acid <=> ADP + 6-Phospho-D-gluconate (R01737, EC 2.7.1.12). Catalysed by gluconokinase: Tsac_0155.

Modules complete in this genome:
* Cysteine biosynthesis, serine => cysteine (M00021)
* Glycolysis, core module involving three-carbon compounds (M00002)
* PRPP biosynthesis, ribose-5P => PRPP (M00005)
* Glycolysis (Embden-Meyerhof pathway), glucose => pyruvate (M00001)
* Pentose phosphate pathway, non-oxidative phase, fructose-6P => ribose-5P (M00007)
* Glycine cleavage system (M00621)
* Phosphate acetyltransferase-acetate kinase pathway, acetyl-CoA => acetate (M00579)
* Pyruvate oxidation, pyruvate => acetyl-CoA (M00307)
